A KEGG organism pathway
Organism: Bacillus subtilis subsp. subtilis BAB-1 (Prokaryotes > Bacteria > Bacilli > Bacillus)
Projected from a reference pathway through KEGG orthologs, so not all of it need apply to this organism.

## Reactions
Catechol => 2-Hydroxymuconate semialdehyde. Catechol + Oxygen <=> 2-Hydroxymuconate semialdehyde (R00816, EC 1.13.11.2). Catalysed by catechol 2,3-dioxygenase: I653_04130.
2-Hydroxymuconate <=> gamma-Oxalocrotonate (R03966, EC 5.3.2.6). Catalysed by 4-oxalocrotonate tautomerase: I653_18400.
3-Oxoadipyl-CoA => Succinyl-CoA + Acetyl-CoA. Succinyl-CoA + Acetyl-CoA <=> CoA + 3-Oxoadipyl-CoA (R00829, EC 2.3.1.16). Catalysed by acetyl-CoA acyltransferase: I653_15855.
2-Carboxy-2,5-dihydro-5-oxofuran-2-acetate <=> 2-Oxo-2,3-dihydrofuran-5-acetate. 2-Carboxy-2,5-dihydro-5-oxofuran-2-acetate <=> 2-Oxo-2,3-dihydrofuran-5-acetate + CO2 (R03470, EC 4.1.1.44). Catalysed by 4-carboxymuconolactone decarboxylase: I653_12810.
3-Hydroxypimeloyl-CoA => 3-Oxopimeloyl-CoA. 3-Hydroxypimeloyl-CoA + NAD+ <=> 3-Oxopimeloyl-CoA + NADH + H+ (R05305, EC 1.1.1.35). Catalysed by 3-hydroxyacyl-CoA dehydrogenase: I653_15860.
3-Oxopimeloyl-CoA => Glutaryl-CoA. 3-Oxopimeloyl-CoA + CoA <=> Glutaryl-CoA + Acetyl-CoA (R05586, EC 2.3.1.16). Catalysed by acetyl-CoA acyltransferase: I653_15855.
Crotonoyl-CoA => (S)-3-Hydroxybutanoyl-CoA. (S)-3-Hydroxybutanoyl-CoA <=> Crotonoyl-CoA + H2O (R03026, EC 4.2.1.17). Catalysed by enoyl-CoA hydratase: I653_13620.
(S)-3-Hydroxybutanoyl-CoA => Acetoacetyl-CoA. (S)-3-Hydroxybutanoyl-CoA + NADP+ <=> Acetoacetyl-CoA + NADPH + H+ (R01976, EC 1.1.1.157). Catalysed by 3-hydroxybutyryl-CoA dehydrogenase: I653_11590.
Acetoacetyl-CoA => Acetyl-CoA. 2 Acetyl-CoA <=> CoA + Acetoacetyl-CoA (R00238, EC 2.3.1.16, 2.3.1.9). Catalysed by acetyl-CoA C-acetyltransferase: I653_11595, I653_05235; acetyl-CoA acyltransferase: I653_15855.
3-Sulfocatechol => 2-Hydroxymuconate. 3-Sulfocatechol + Oxygen + H2O <=> 2-Hydroxymuconate + Sulfite (R07795, EC 1.13.11.2). Catalysed by catechol 2,3-dioxygenase: I653_04130.

The pathway described above: Benzoate degradation - Bacillus subtilis subsp. subtilis BAB-1
KEGG pathway bsy00362
Class: Metabolism > Xenobiotics biodegradation and metabolism
